AGORA2 Lactobacillus plantarum JDM1: Pentose and glucuronate interconversions
Organism: Lactobacillus plantarum JDM1
6 reactions and 7 genes.
Reactions are grouped by the subsystem they have in other AGORA2 strains.

- L-arabinitol + NADP+ <=> L-arabinose + H+ + NADPH in the cytoplasm. L-arabinitol:NADP oxidoreductase (EC 1.1.1.21), encoded by 644042.15.peg.133 or 644042.15.peg.2809 or 644042.15.peg.205.
- L-arabinose <=> L-Ribulose in the cytoplasm. L-arabinose isomerase (EC 5.3.1.4), encoded by 644042.15.peg.2938.
- L-Ribulose 5-phosphate <=> L-Xylulose 5-phosphate in the cytoplasm. L-ribulose-5-phosphate 3-epimerase, encoded by 644042.3.1368_38.peg.
- L-Ribulose 5-phosphate <=> D-xylulose 5-phosphate(2-) in the cytoplasm. L-ribulose-phosphate 4-epimerase (EC 5.1.3.4), encoded by 644042.15.peg.2939.
- ATP + L-xylulose <=> ADP + H+ + L-Xylulose 1-phosphate in the cytoplasm. Rhamnulokinase (EC 2.7.1.5), encoded by 644042.15.peg.2974.
- aldehydo-D-xylose <=> D-xylulose in the cytoplasm. xylose isomerase (EC 5.3.1.5), no gene assigned.

Genes: 644042.15.peg.133, 644042.15.peg.2809, 644042.15.peg.205, 644042.15.peg.2938, 644042.3.1368_38.peg, 644042.15.peg.2939, 644042.15.peg.2974